One subsystem of SRR9222456.asm1 (Gibbons-Lab/2021_microbiome_course_data), a genome-scale metabolic model of an organism or community that the file does not name: 4 reactions and 2 genes.
The model file names no subsystems; reactions are grouped by the subsystem or pathway that their identifiers have in BiGG, VMH, KEGG or MetaCyc, so a group may be only a fragment of its pathway.

1. Selenate adenylyltransferase, EC 2.7.7.4
   ATP + H+ + Selenate => Adenylylselenate + Diphosphate  (cytosol)

2. Adenylyl-selenate kinase, EC 2.7.1.25
   Adenylylselenate + ATP => 3'-Phosphoadenylylselenate + ADP + H+  (cytosol)

3. O3-Acetyl-L-serine acetate-lyase (adding hydrogen sulfide), cytosol, EC 2.5.1.47
   O-Acetyl-L-serine + Selenide => Acetate + Selenocysteine  (cytosol)
   Genes: k79_88_43

4. Selenocysteine lyase (nadph)
   Nicotinamide adenine dinucleotide phosphate - reduced + Selenocysteine => L-Alanine + Nicotinamide adenine dinucleotide phosphate + Selenide  (cytosol)
   Genes: k79_14_27

Subsystem: Selenoamino acid metabolism